One subsystem of Generic genome-scale metabolic model of Homo sapiens (QuantitativeBiology/ai-hackathon-humangem), a genome-scale metabolic model of Homo sapiens: 95 reactions and 69 genes.

1. Alpha-Mannosidase, EC 3.2.1.24
   (alpha-D-mannosyl)2-beta-D-mannosyl-N-acetylglucosamine + 2 H2O => beta-1,4-mannose-N-acetylglucosamine + 2 mannose  (cytosol)
   Genes: MAN2C1

2. Endo-Beta-N-Acetylglucosaminidase, EC 3.2.1.96
   de-Fuc form of PA6 (wo peptide linkage) + H2O => de-Fuc, GlcNAc removed PA6 (wo peptide linkage) + N-acetylglucosamine  (cytosol)
   Genes: ENGASE
   Evidence: PMID 12114544

3. Sialidase, EC 3.2.1.18
   de-Fuc, GlcNAc removed PA6 (wo peptide linkage) + 2 H2O => l2n2m2mn + 2 N-acetylneuraminate  (cytosol)
   Genes: NEU2 or NEU4
   Evidence: PMID 10191093

4. Endo-Beta-N-Acetylglucosaminidase, EC 3.2.1.96
   H2O + n2m2nm => n2m2nmn + N-acetylglucosamine  (cytosol)
   Genes: ENGASE
   Evidence: PMID 12114544

5. Endomannosidase (Glc1Man-Producing), Golgi Apparatus
   (alpha-D-Glucosyl)-(alpha-D-mannosyl)8-beta-D-mannosyl-diacetylchitobiosyl-L-asparagine (protein) + H2O => (alpha-D-mannosyl)7-beta-D-mannosyl-diacetylchitobiosyl-L-asparagine, isoform A (protein) + Glucose-1,3-Mannose Oligosaccharide  (Golgi apparatus)
   Evidence: PMID 11007802, 12770767

6. mannosyl-oligosaccharide 1,2-alpha-mannosidase, EC 3.2.1.113
   (alpha-D-mannosyl)7-beta-D-mannosyl-diacetylchitobiosyl-L-asparagine, isoform A (protein) + H2O => (alpha-D-mannosyl)6-beta-D-mannosyl-diacetylchitobiosyl-L-asparagine (protein) (A) + mannose  (Golgi apparatus)
   Genes: MAN1A1 or MAN1C1 or MAN1B1 or MAN1A2

7. mannosyl-oligosaccharide 1,2-alpha-mannosidase, EC 3.2.1.113
   (alpha-D-mannosyl)6-beta-D-mannosyl-diacetylchitobiosyl-L-asparagine (protein) (A) + H2O => (alpha-D-mannosyl)5-beta-D-mannosyl-diacetylchitobiosyl-L-asparagine (protein) (C) + mannose  (Golgi apparatus)
   Genes: MAN1A1 or MAN1C1 or MAN1B1 or MAN1A2

8. mannosyl-oligosaccharide 1,2-alpha-mannosidase, EC 3.2.1.113
   (alpha-D-mannosyl)5-beta-D-mannosyl-diacetylchitobiosyl-L-asparagine (protein) (C) + H2O => (alpha-D-mannosyl)4-beta-D-mannosyl-diacetylchitobiosyl-L-asparagine (protein) + mannose  (Golgi apparatus)
   Genes: MAN1A1 or MAN1C1 or MAN1B1 or MAN1A2

9. alpha-1,3-mannosyl-glycoprotein 2-beta-N-acetylglucosaminyltransferase, EC 2.4.1.101
   (alpha-D-mannosyl)4-beta-D-mannosyl-diacetylchitobiosyl-L-asparagine (protein) + UDP-N-acetylglucosamine => H+ + nm4masn + UDP  (Golgi apparatus)
   Genes: MGAT1

10. mannosyl-oligosaccharide 1,3-1,6-alpha-mannosidase (nm4masn), EC 3.2.1.114
   2 H2O + nm4masn => 2 mannose + nm2masn  (Golgi apparatus)
   Genes: MAN2A1 or MAN2A2

11. alpha-1,6-mannosyl-glycoprotein 2-beta-N-acetylglucosaminyltransferase (nm2masn), EC 2.4.1.143
   nm2masn + UDP-N-acetylglucosamine => H+ + n2m2masn + UDP  (Golgi apparatus)
   Genes: MGAT2

12. beta-1,4-mannosyl-glycoprotein 4-beta-N-acetylglucosaminyltransferase (n2m2masn), EC 2.4.1.144
   n2m2masn + UDP-N-acetylglucosamine => H+ + n2m2nmasn + UDP  (Golgi apparatus)
   Genes: MGAT3

13. n2m2masn to G00020 conversion, EC 2.4.1.145
   n2m2masn + UDP-N-acetylglucosamine => G00020 + H+ + UDP  (Golgi apparatus)
   Genes: MGAT4A or MGAT4B or MGAT4C

14. alpha-1,6-mannosylglycoprotein 6-beta-N-acetylglucosaminyltransferase (G00020), EC 2.4.1.155
   G00020 + UDP-N-acetylglucosamine => G00021 + H+ + UDP  (Golgi apparatus)
   Genes: MGAT5

15. MGAT4 (G00021), EC 2.4.1.201
   G00021 + UDP-N-acetylglucosamine => G00022 + H+ + UDP  (Golgi apparatus)
   Genes: MGAT4C
   Evidence: PMID 10570912

16. fucosyltransferase (GDP-L-fucose), EC 2.4.1.68
   GDP-L-fucose + n2m2masn => fn2m2masn + GDP + H+  (Golgi apparatus)
   Genes: FUT8

17. beta-N-acetylglucosaminylglycopeptide beta-1,4-galactosyltransferase (fn2m2masn), EC 2.4.1.38
   fn2m2masn + 2 UDP-galactose => 2 H+ + l2fn2m2masn + 2 UDP  (Golgi apparatus)
   Genes: B4GALT1 or B4GALT2 or B4GALT5 or B4GALT3

18. beta-galactoside alpha-(2,6)-sialyltransferase (CMP-N-acetylneuraminate), EC 2.4.3.1
   2 CMP-N-acetylneuraminate + l2fn2m2masn => 2 CMP + 2 H+ + PA6  (Golgi apparatus)
   Genes: ST6GAL1 or ST6GAL2

19. n2m2masn to n3m2masn conversion, EC 2.4.1.145
   n2m2masn + UDP-N-acetylglucosamine => H+ + n3m2masn + UDP  (Golgi apparatus)
   Genes: MGAT4A or MGAT4B or MGAT4C

20. alpha-1,6-mannosylglycoprotein 6-beta-N-acetylglucosaminyltransferase (n3m2masn), EC 2.4.1.155
   n3m2masn + UDP-N-acetylglucosamine => H+ + n4m2masn + UDP  (Golgi apparatus)
   Genes: MGAT5

21. n4m2masn to n5m2masn conversion
   n4m2masn + UDP-N-acetylglucosamine => H+ + n5m2masn + UDP  (Golgi apparatus)

22. mannosyl-oligosaccharide 1,2-alpha-mannosidase, EC 3.2.1.113
   (alpha-D-mannosyl)7-beta-D-mannosyl-diacetylchitobiosyl-L-asparagine, isoform A (protein) + H2O => (alpha-D-mannosyl)6-beta-D-mannosyl-diacetylchitobiosyl-L-asparagine (protein) (C) + mannose  (Golgi apparatus)
   Genes: MAN1A1 or MAN1C1 or MAN1B1 or MAN1A2

23. mannosyl-oligosaccharide 1,2-alpha-mannosidase, EC 3.2.1.113
   (alpha-D-mannosyl)6-beta-D-mannosyl-diacetylchitobiosyl-L-asparagine (protein) (C) + H2O => (alpha-D-mannosyl)5-beta-D-mannosyl-diacetylchitobiosyl-L-asparagine (protein) (C) + mannose  (Golgi apparatus)
   Genes: MAN1A1 or MAN1C1 or MAN1B1 or MAN1A2

24. Endomannosidase (Glc2Man-Producing), Golgi Apparatus, EC 3.2.1.96
   (alpha-D-Glucosyl)2-(alpha-D-mannosyl)8-beta-D-mannosyl-diacetylchitobiosyl-L-asparagine (protein) + H2O => (alpha-D-mannosyl)7-beta-D-mannosyl-diacetylchitobiosyl-L-asparagine, isoform A (protein) + (2)[Glucose-1,3]-Mannose Oligosaccharide  (Golgi apparatus)
   Evidence: PMID 11007802, 12770767

25. Endomannosidase (Glc3Man-Producing), Golgi Apparatus, EC 3.2.1.96
   (alpha-D-Glucosyl)3-(alpha-D-mannosyl)8-beta-D-mannosyl-diacetylchitobiosyl-L-asparagine (protein) + H2O => (alpha-D-mannosyl)7-beta-D-mannosyl-diacetylchitobiosyl-L-asparagine, isoform A (protein) + Glucose-1,2-(2)[Glucose-1,3]-Mannose Oligosaccharide  (Golgi apparatus)
   Evidence: PMID 11007802, 12770767

26. Endomannosidase (M6Masnc-Producing), Golgi Apparatus, EC 3.2.1.96
   glucosyl-(alpha-D-mannosyl)7-beta-D-mannosyl-diacetylchitobiosyl-L-asparagine, isoform C (protein) + H2O => (alpha-D-mannosyl)6-beta-D-mannosyl-diacetylchitobiosyl-L-asparagine (protein) (C) + Glucose-1,3-Mannose Oligosaccharide  (Golgi apparatus)
   Evidence: PMID 11007802

27. Endomannosidase (M6Masnb2-Producing), Golgi Apparatus, EC 3.2.1.96
   glucosyl-(alpha-D-mannosyl)7-beta-D-mannosyl-diacetylchitobiosyl-L-asparagine, isoform B (protein) + H2O => (alpha-D-mannosyl)6-beta-D-mannosyl-diacetylchitobiosyl-L-asparagine (protein) (B2) + Glucose-1,3-Mannose Oligosaccharide  (Golgi apparatus)

28. mannosyl-oligosaccharide 1,2-alpha-mannosidase, EC 3.2.1.113
   (alpha-D-mannosyl)6-beta-D-mannosyl-diacetylchitobiosyl-L-asparagine (protein) (B2) + H2O => (alpha-D-mannosyl)5-beta-D-mannosyl-diacetylchitobiosyl-L-asparagine (protein) (B1) + mannose  (Golgi apparatus)
   Genes: MAN1A1 or MAN1C1 or MAN1B1 or MAN1A2

29. mannosyl-oligosaccharide 1,2-alpha-mannosidase, EC 3.2.1.113
   (alpha-D-mannosyl)5-beta-D-mannosyl-diacetylchitobiosyl-L-asparagine (protein) (B1) + H2O => (alpha-D-mannosyl)4-beta-D-mannosyl-diacetylchitobiosyl-L-asparagine (protein) + mannose  (Golgi apparatus)
   Genes: MAN1A1 or MAN1C1 or MAN1B1 or MAN1A2

30. mannosyl-oligosaccharide 1,2-alpha-mannosidase, EC 3.2.1.113
   (alpha-D-mannosyl)6-beta-D-mannosyl-diacetylchitobiosyl-L-asparagine (protein) (B2) + H2O => (alpha-D-mannosyl)5-beta-D-mannosyl-diacetylchitobiosyl-L-asparagine (protein) (B2) + mannose  (Golgi apparatus)
   Genes: MAN1A1 or MAN1C1 or MAN1B1 or MAN1A2

31. mannosyl-oligosaccharide 1,2-alpha-mannosidase, EC 3.2.1.113
   (alpha-D-mannosyl)5-beta-D-mannosyl-diacetylchitobiosyl-L-asparagine (protein) (B2) + H2O => (alpha-D-mannosyl)4-beta-D-mannosyl-diacetylchitobiosyl-L-asparagine (protein) + mannose  (Golgi apparatus)
   Genes: MAN1A1 or MAN1C1 or MAN1B1 or MAN1A2

32. Endomannosidase (M5Masnb1-Producing), Golgi Apparatus, EC 3.2.1.96
   glucosyl-(alpha-D-mannosyl)6-beta-D-mannosyl-diacetylchitobiosyl-L-asparagine (protein) + H2O => (alpha-D-mannosyl)5-beta-D-mannosyl-diacetylchitobiosyl-L-asparagine (protein) (B1) + Glucose-1,3-Mannose Oligosaccharide  (Golgi apparatus)

33. (2E,6E)-farnesyl diphosphate synthase (dimethylallyl-PP), EC 2.5.1.10
   dimethylallyl-PP + farnesyl-PP => PPi + trans,trans,cis-geranyl-geranyl-pp  (cytosol)
   Genes: GGPS1 or FDPS
   Evidence: PMID 9741684, 9054372

34. dehydrodolichyl diphosphate synthase subunit (isopentenyl-pPP), EC 2.5.1.87
   16 isopentenyl-pPP + trans,trans,cis-geranyl-geranyl-pp => dehydrodolichol-diphosphate + 16 PPi  (cytosol)
   Genes: DHDDS

35. dehydrodolichol-diphosphate hydrolysis
   dehydrodolichol-diphosphate + H2O => dehydrodolichol-phosphate + H+ + Pi  (cytosol)

36. dehydrodolichol-phosphate hydrolysis
   dehydrodolichol-phosphate + H2O => dehydrodolichol + Pi  (cytosol)

37. dehydrodolichol reduction
   dehydrodolichol + H+ + NADPH => dolichol + NADP+  (cytosol)

38. Dolichol Diffusion, Human (Uterus), EC 3.6.1.43
   dolichol [endoplasmic reticulum] <=> dolichol [cytosol]

39. CTP:dolichol O-phosphotransferase, EC 2.7.1.108
   CTP + dolichol => CDP + dolichyl-phosphate + H+  (cytosol)
   Genes: DOLK

40. UDPglucose:Dolichyl-Phosphate Beta-D-Glucosyltransferase (Liver), EC 2.4.1.117
   dolichyl-phosphate + UDP-glucose => dolichyl-D-glucosyl-phosphate + UDP  (cytosol)
   Genes: ALG5
   Evidence: PMID 8280060

41. Dolichyl Beta-D-Glucosyl Phosphate Flippase (Liver)
   dolichyl-D-glucosyl-phosphate [cytosol] => dolichyl-D-glucosyl-phosphate [endoplasmic reticulum]
   Evidence: PMID 12137737

42. ALG6 alpha-1,3-glucosyltransferase, EC 2.4.1.267
   dolichyl-D-glucosyl-phosphate + G00007 => dolichyl-phosphate + G10598 + H+  (endoplasmic reticulum)
   Genes: ALG6

43. ALG10 alpha-1,2-glucosyltransferase (dolichyl-phosphate), EC 2.4.1.256
   dolichyl-phosphate + H2O => dolichol + Pi  (endoplasmic reticulum)
   Genes: ALG10

44. UDPglucose:dolichyl-phosphate beta-D-glucosyltransferase, EC 2.4.1.117
   dolichyl-phosphate + UDP-glucose => dolichyl-D-glucosyl-phosphate + UDP  (endoplasmic reticulum)
   Genes: ALG5

45. ALG8 alpha-1,3-glucosyltransferase, EC 2.4.1.265
   dolichyl-D-glucosyl-phosphate + G10598 => dolichyl-phosphate + G10599 + H+  (endoplasmic reticulum)
   Genes: ALG8

46. dolichyl-D-glucosyl-phosphate to G00008 conversion, EC 2.4.1.256
   dolichyl-D-glucosyl-phosphate + G10599 => (Glc)3 (GlcNAc)2 (Man)9 (PP-Dol)1 + dolichyl-phosphate + H+  (endoplasmic reticulum)
   Genes: ALG10 or ALG10B or ALG8

47. dolichyl-diphosphooligosaccharide-protein glycotransferase (G00008), EC 2.4.99.18
   (Glc)3 (GlcNAc)2 (Man)9 (PP-Dol)1 + [protein]-L-asparagine => (alpha-D-Glucosyl)3-(alpha-D-mannosyl)8-beta-D-mannosyl-diacetylchitobiosyl-L-asparagine (protein) + dolichyl-diphosphate + H+  (endoplasmic reticulum)
   Genes: (RPN2 and DAD1 and STT3A and RPN1 and DDOST) or (TUSC3 and RPN2 and DAD1 and STT3B and RPN1 and DDOST)

48. mannosyl-oligosaccharide glucosidase, EC 3.2.1.106
   (alpha-D-Glucosyl)3-(alpha-D-mannosyl)8-beta-D-mannosyl-diacetylchitobiosyl-L-asparagine (protein) + H2O => (alpha-D-Glucosyl)2-(alpha-D-mannosyl)8-beta-D-mannosyl-diacetylchitobiosyl-L-asparagine (protein) + glucose  (endoplasmic reticulum)
   Genes: MOGS

49. glucosidase II alpha subunit, EC 3.2.1.84
   (alpha-D-Glucosyl)2-(alpha-D-mannosyl)8-beta-D-mannosyl-diacetylchitobiosyl-L-asparagine (protein) + H2O => (alpha-D-Glucosyl)-(alpha-D-mannosyl)8-beta-D-mannosyl-diacetylchitobiosyl-L-asparagine (protein) + glucose  (endoplasmic reticulum)
   Genes: GANAB

50. (alpha-D-Glucosyl)-(alpha-D... hydrolysis
   (alpha-D-Glucosyl)-(alpha-D-mannosyl)8-beta-D-mannosyl-diacetylchitobiosyl-L-asparagine (protein) + H2O => glucosyl-(alpha-D-mannosyl)7-beta-D-mannosyl-diacetylchitobiosyl-L-asparagine, isoform C (protein) + mannose  (endoplasmic reticulum)

51. mannosyl-oligosaccharide 1,2-alpha-mannosidase, EC 3.2.1.113
   glucosyl-(alpha-D-mannosyl)7-beta-D-mannosyl-diacetylchitobiosyl-L-asparagine, isoform C (protein) + H2O => glucosyl-(alpha-D-mannosyl)6-beta-D-mannosyl-diacetylchitobiosyl-L-asparagine (protein) + mannose  (endoplasmic reticulum)
   Genes: MAN1A1 or MAN1C1 or MAN1B1 or MAN1A2

52. mannosyl-oligosaccharide 1,2-alpha-mannosidase, EC 3.2.1.113
   (alpha-D-Glucosyl)-(alpha-D-mannosyl)8-beta-D-mannosyl-diacetylchitobiosyl-L-asparagine (protein) + H2O => glucosyl-(alpha-D-mannosyl)7-beta-D-mannosyl-diacetylchitobiosyl-L-asparagine, isoform B (protein) + mannose  (endoplasmic reticulum)
   Genes: MAN1A1 or MAN1C1 or MAN1B1 or MAN1A2

53. glucosyl-(alpha-D-mannosyl)7... hydrolysis
   glucosyl-(alpha-D-mannosyl)7-beta-D-mannosyl-diacetylchitobiosyl-L-asparagine, isoform B (protein) + H2O => glucosyl-(alpha-D-mannosyl)6-beta-D-mannosyl-diacetylchitobiosyl-L-asparagine (protein) + mannose  (endoplasmic reticulum)

54. (alpha-D-Glucosyl)-(alpha-D... hydrolysis
   (alpha-D-Glucosyl)-(alpha-D-mannosyl)8-beta-D-mannosyl-diacetylchitobiosyl-L-asparagine (protein) + H2O => (alpha-D-mannosyl)8-beta-D-mannosyl-diacetylchitobiosyl-L-asparagine (protein) + glucose  (endoplasmic reticulum)

55. mannosyl-oligosaccharide 1,2-alpha-mannosidase, EC 3.2.1.113
   (alpha-D-mannosyl)8-beta-D-mannosyl-diacetylchitobiosyl-L-asparagine (protein) + H2O => (alpha-D-mannosyl)7-beta-D-mannosyl-diacetylchitobiosyl-L-asparagine, isoform B (protein) + mannose  (endoplasmic reticulum)
   Genes: MAN1A1 or MAN1C1 or MAN1B1 or MAN1A2

56. Dolichyl-diphosphate phosphohydrolase, EC 3.6.1.43
   dolichyl-diphosphate + H2O => dolichyl-phosphate + H+ + Pi  (endoplasmic reticulum)
   Genes: DOLPP1

57. dolichyl-D-glucosyl-phosphate hydrolysis
   dolichyl-D-glucosyl-phosphate + H2O => dolichyl-phosphate + glucose + H+  (endoplasmic reticulum)

58. dolichyl-phosphate N-acetylglucosaminephosphotransferase (dolichyl-phosphate), EC 2.7.8.15
   dolichyl-phosphate + UDP-N-acetylglucosamine => N-acetyl-D-glucosaminyldiphosphodolichol + UMP  (cytosol)
   Genes: DPAGT1

59. N-acetylglucosaminyldiphosphodolichol N-acetylglucosaminyltransferase, EC 2.4.1.141
   N-acetyl-D-glucosaminyldiphosphodolichol + UDP-N-acetylglucosamine => H+ + N,N-chitobiosyldiphosphodolichol + UDP  (cytosol)
   Genes: ALG13 or ALG14

60. ALG1 chitobiosyldiphosphodolichol beta-mannosyltransferase (GDP-mannose), EC 2.4.1.142
   GDP-mannose + N,N-chitobiosyldiphosphodolichol => beta-D-mannosyldiacetylchitobiosyldiphosphodolichol + GDP + H+  (cytosol)
   Genes: ALG1

61. GDPmannose:glycolipid 1,3-alpha-D-mannosyltransferase, EC 2.4.1.132
   beta-D-mannosyldiacetylchitobiosyldiphosphodolichol + GDP-mannose => alpha-D-mannosyl-beta-D-mannosyl-diacetylchitobiosyldiphosphodolichol + GDP + H+  (cytosol)
   Genes: ALG2

62. ALG2 alpha-1,3/1,6-mannosyltransferase, EC 2.4.1.257
   alpha-D-mannosyl-beta-D-mannosyl-diacetylchitobiosyldiphosphodolichol + GDP-mannose => G00005 + GDP + H+  (cytosol)
   Genes: ALG2

63. GDP-mannose:glycolipid 1,2-alpha-D-mannosyltransferase, EC 2.4.1.131
   G00005 + GDP-mannose => G10526 + GDP + H+  (cytosol)
   Genes: ALG11

64. GDP-mannose:glycolipid 1,2-alpha-D-mannosyltransferase, EC 2.4.1.131
   G10526 + GDP-mannose => G00006 + GDP + H+  (cytosol)
   Genes: ALG11

65. GDPmannose:dolichyl-phosphate O-beta-D-mannosyltransferase, EC 2.4.1.83
   dolichyl-phosphate + GDP-mannose => dolichyl-phosphate-D-mannose + GDP  (cytosol)
   Genes: (DPM1 and DPM2 and DPM3) or ALG12

66. Dolichyl-diphosphate phosphohydrolase, EC 3.6.1.43
   dolichyl-diphosphate + H2O => dolichyl-phosphate + H+ + Pi  (cytosol)
   Genes: DOLPP1

67. ALG3 alpha-1,3-mannosyltransferase (dolichyl-phosphate-D-mannose), EC 2.4.1.258
   dolichyl-phosphate-D-mannose + G00006 => dolichyl-phosphate + G10595 + H+  (endoplasmic reticulum)
   Genes: ALG3

68. dolichyl-P-Man:Man6GlcNAc2-PP-dolichol alpha-1,2-mannosyltransferase, EC 2.4.1.259
   dolichyl-phosphate-D-mannose + G10595 => dolichyl-phosphate + G10596 + H+  (endoplasmic reticulum)
   Genes: (DPM1 and DPM2 and DPM3) or ALG9

69. dolichyl-P-Man:Man7GlcNAc2-PP-dolichol alpha-1,6-mannosyltransferase, EC 2.4.1.260
   dolichyl-phosphate-D-mannose + G10596 => dolichyl-phosphate + G10597 + H+  (endoplasmic reticulum)
   Genes: ALG12 or ALG3

70. ALG9 alpha-1,2-mannosyltransferase (dolichyl-phosphate-D-mannose), EC 2.4.1.261
   dolichyl-phosphate-D-mannose + G10597 => dolichyl-phosphate + G00007 + H+  (endoplasmic reticulum)
   Genes: ALG9

71. (alpha-D-Glucosyl)3-(alpha-D... hydrolysis
   (alpha-D-Glucosyl)3-(alpha-D-mannosyl)8-beta-D-mannosyl-diacetylchitobiosyl-L-asparagine (protein) + 4 H2O => (alpha-D-mannosyl)7-beta-D-mannosyl-diacetylchitobiosyl-L-asparagine, isoform A (protein) + 3 glucose + mannose  (Golgi apparatus)

72. (alpha-D-Glucosyl)2-(alpha-D... hydrolysis
   (alpha-D-Glucosyl)2-(alpha-D-mannosyl)8-beta-D-mannosyl-diacetylchitobiosyl-L-asparagine (protein) + 3 H2O => (alpha-D-mannosyl)7-beta-D-mannosyl-diacetylchitobiosyl-L-asparagine, isoform A (protein) + 2 glucose + mannose  (Golgi apparatus)

73. (alpha-D-Glucosyl)-(alpha-D... hydrolysis
   (alpha-D-Glucosyl)-(alpha-D-mannosyl)8-beta-D-mannosyl-diacetylchitobiosyl-L-asparagine (protein) + 2 H2O => (alpha-D-mannosyl)7-beta-D-mannosyl-diacetylchitobiosyl-L-asparagine, isoform A (protein) + glucose + mannose  (Golgi apparatus)

74. glucosyl-(alpha-D-mannosyl)7... hydrolysis
   glucosyl-(alpha-D-mannosyl)7-beta-D-mannosyl-diacetylchitobiosyl-L-asparagine, isoform C (protein) + 2 H2O => (alpha-D-mannosyl)6-beta-D-mannosyl-diacetylchitobiosyl-L-asparagine (protein) (C) + glucose + mannose  (Golgi apparatus)

75. glucosyl-(alpha-D-mannosyl)7... hydrolysis
   glucosyl-(alpha-D-mannosyl)7-beta-D-mannosyl-diacetylchitobiosyl-L-asparagine, isoform B (protein) + 2 H2O => (alpha-D-mannosyl)6-beta-D-mannosyl-diacetylchitobiosyl-L-asparagine (protein) (B2) + glucose + mannose  (Golgi apparatus)

76. glucosyl-(alpha-D-mannosyl)6... hydrolysis
   glucosyl-(alpha-D-mannosyl)6-beta-D-mannosyl-diacetylchitobiosyl-L-asparagine (protein) + 2 H2O => (alpha-D-mannosyl)5-beta-D-mannosyl-diacetylchitobiosyl-L-asparagine (protein) (B1) + glucose + mannose  (Golgi apparatus)

77. mannosyl-oligosaccharide 1,2-alpha-mannosidase, EC 3.2.1.113
   (alpha-D-mannosyl)8-beta-D-mannosyl-diacetylchitobiosyl-L-asparagine (protein) + H2O => (alpha-D-mannosyl)7-beta-D-mannosyl-diacetylchitobiosyl-L-asparagine, isoform A (protein) + mannose  (Golgi apparatus)
   Genes: MAN1A1 or MAN1C1 or MAN1B1 or MAN1A2

78. mannosyl-oligosaccharide 1,2-alpha-mannosidase, EC 3.2.1.113
   (alpha-D-mannosyl)8-beta-D-mannosyl-diacetylchitobiosyl-L-asparagine (protein) + H2O => (alpha-D-mannosyl)7-beta-D-mannosyl-diacetylchitobiosyl-L-asparagine, isoform C (protein) + mannose  (Golgi apparatus)
   Genes: MAN1A1 or MAN1C1 or MAN1B1 or MAN1A2

79. mannosyl-oligosaccharide 1,2-alpha-mannosidase, EC 3.2.1.113
   (alpha-D-mannosyl)7-beta-D-mannosyl-diacetylchitobiosyl-L-asparagine, isoform C (protein) + H2O => (alpha-D-mannosyl)6-beta-D-mannosyl-diacetylchitobiosyl-L-asparagine (protein) (C) + mannose  (Golgi apparatus)
   Genes: MAN1A1 or MAN1C1 or MAN1B1 or MAN1A2

80. mannosyl-oligosaccharide 1,2-alpha-mannosidase, EC 3.2.1.113
   (alpha-D-mannosyl)7-beta-D-mannosyl-diacetylchitobiosyl-L-asparagine, isoform B (protein) + H2O => (alpha-D-mannosyl)6-beta-D-mannosyl-diacetylchitobiosyl-L-asparagine (protein) (B1) + mannose  (Golgi apparatus)
   Genes: MAN1A1 or MAN1C1 or MAN1B1 or MAN1A2

81. mannosyl-oligosaccharide 1,2-alpha-mannosidase, EC 3.2.1.113
   (alpha-D-mannosyl)6-beta-D-mannosyl-diacetylchitobiosyl-L-asparagine (protein) (B1) + H2O => (alpha-D-mannosyl)5-beta-D-mannosyl-diacetylchitobiosyl-L-asparagine (protein) (B1) + mannose  (Golgi apparatus)
   Genes: MAN1A1 or MAN1C1 or MAN1B1 or MAN1A2

82. mannosyl-oligosaccharide 1,2-alpha-mannosidase, EC 3.2.1.113
   (alpha-D-mannosyl)7-beta-D-mannosyl-diacetylchitobiosyl-L-asparagine, isoform B (protein) + H2O => (alpha-D-mannosyl)6-beta-D-mannosyl-diacetylchitobiosyl-L-asparagine (protein) (B2) + mannose  (Golgi apparatus)
   Genes: MAN1A1 or MAN1C1 or MAN1B1 or MAN1A2

83. alpha-L-fucosidase (PA6), EC 3.2.1.51
   H2O + PA6 => 6-deoxy-L-galactose + de-Fuc form of PA6  (extracellular)
   Genes: FUCA2 or FUCA1

84. alpha-L-fucosidase (PA6), EC 3.2.1.51
   H2O + PA6 => 6-deoxy-L-galactose + de-Fuc form of PA6  (lysosome)
   Genes: FUCA2 or FUCA1

85. aspartylglucosaminidase (de-Fuc form of PA6), EC 3.5.1.26
   de-Fuc form of PA6 + H2O => [protein]-L-asparagine + de-Fuc form of PA6 (wo peptide linkage)  (lysosome)
   Genes: AGA

86. endo-beta-N-acetylglucosaminidase (de-Fuc form of PA6 (wo peptide linkage)), EC 3.2.1.96
   de-Fuc form of PA6 (wo peptide linkage) + H2O => de-Fuc, GlcNAc removed PA6 (wo peptide linkage) + N-acetylglucosamine  (lysosome)
   Genes: ENGASE

87. carboxypeptidase C (de-Fuc, GlcNAc removed PA6 (wo peptide linkage)), EC 3.4.16.5, 3.2.1.18, 3.2.1.23
   de-Fuc, GlcNAc removed PA6 (wo peptide linkage) + 2 H2O => l2n2m2mn + 2 N-acetylneuraminate  (lysosome)
   Genes: CTSA or NEU2 or NEU3 or GLB1 or NEU4 or NEU1

88. N-acetylgalactosamine-6-sulfatase (l2n2m2mn), EC 3.1.6.4, 3.2.1.18, 3.2.1.23, 3.4.16.5
   2 H2O + l2n2m2mn => 2 galactose + n2m2mn  (lysosome)
   Genes: CTSA and GALNS and GLB1 and NEU1

89. beta-N-acetylhexosaminidase (n2m2mn), EC 3.2.1.52
   2 H2O + n2m2mn => (alpha-D-mannosyl)2-beta-D-mannosyl-N-acetylglucosamine + 2 N-acetylglucosamine  (lysosome)
   Genes: HEXB or HEXD or HEXA

90. alpha-mannosidase ((alpha-D-mannosyl)2-beta-D-mannosyl-N-acetylglucosamine), EC 3.2.1.24
   (alpha-D-mannosyl)2-beta-D-mannosyl-N-acetylglucosamine + 2 H2O => beta-1,4-mannose-N-acetylglucosamine + 2 mannose  (lysosome)
   Genes: MAN2B2 or MAN2B1 or MAN2C1

91. mannosidase beta (beta-1,4-mannose-N-acetylglucosamine), EC 3.2.1.25
   beta-1,4-mannose-N-acetylglucosamine + H2O => mannose + N-acetylglucosamine  (lysosome)
   Genes: MANBA

92. aspartylglucosaminidase (n2m2nmasn), EC 3.5.1.26
   H2O + n2m2nmasn => [protein]-L-asparagine + n2m2nm  (lysosome)
   Genes: AGA

93. endo-beta-N-acetylglucosaminidase (n2m2nm), EC 3.2.1.96
   H2O + n2m2nm => n2m2nmn + N-acetylglucosamine  (lysosome)
   Genes: ENGASE

94. beta-N-acetylhexosaminidase (n2m2nmn), EC 3.2.1.52
   3 H2O + n2m2nmn => (alpha-D-mannosyl)2-beta-D-mannosyl-N-acetylglucosamine + 3 N-acetylglucosamine  (lysosome)
   Genes: HEXB or HEXD

95. tetrahydrofolate synthase (farnesyl-PP), EC 6.3.2.17
   farnesyl-PP + isopentenyl-pPP => PPi + trans,trans,cis-geranyl-geranyl-pp  (cytosol)

Subsystem: N-glycan metabolism